Vitamin B6 metabolism in Lactobacillus helveticus DSM 20075
Subsystem of AGORA2 Lactobacillus helveticus DSM 20075, a genome-scale metabolic model of Lactobacillus helveticus DSM 20075, version 2.01. It holds 3 reactions and 1 gene.
Reactions are grouped by the subsystem they have in other AGORA2 strains.

1. Erythrose 4-phosphate dehydrogenase, EC 1.2.1.72
   D-Erythrose 4-phosphate + H2O + NAD+ <-> 4-Phospho-D-erythronate + 2 H+ + NADH  (cytoplasm)
   Genes: 585520.4.678.peg

2. Pyridoxine:Oxygen Oxidoreductase (Deaminating) irreversible
   O2 + Pyridoxine -> Hydrogen peroxide + Pyridoxal  (cytoplasm)

3. Pyridoxal Kinase, EC 2.7.1.35
   ATP + Pyridoxal -> ADP + H+ + Pyridoxal 5-phosphate  (cytoplasm)